Citrate cycle (TCA cycle) in Leptospira interrogans serovar Lai str. 56601
Subsystem of 189518.3 (emmamglass/PATHGENN), a genome-scale metabolic model of Leptospira interrogans serovar Lai str. 56601. It holds 12 reactions and 16 genes.
The model file names no subsystems; reactions are grouped by the subsystem or pathway that their identifiers have in BiGG, VMH, KEGG or MetaCyc, so a group may be only a fragment of its pathway.
Gene identifiers with a prefix, such as lil:LA_0185, appear to be sequence matches in KEGG and can belong to other species.

1. Fumarate Hydratase, EC 4.2.1.2
   L-Malate <-> Fumarate + H2O  (cytosol)
   Genes: lil:LA_0185

2. Complex_II, EC 1.3.5.1
   Succinate + Q <-> Fumarate + QH2  (cytosol)
   Genes: lil:LA_1898 or caba:SBC2_75270 or lil:LA_1896 or lil:LA_1897

3. Malate Dehydrogenase (Nad), EC 1.1.1.299, 1.1.1.37
   NAD + L-Malate <-> NADH + Oxaloacetate + H+  (cytosol)
   Genes: lil:LA_2139

4. Citrate Synthase, EC 2.3.3.1, 2.3.3.16, 2.3.3.3
   Oxaloacetate + H2O + Acetyl-CoA -> Citrate + CoA + H+  (cytosol)
   Genes: lil:LA_0671 or lil:LA_0790

5. Aconitate Hydratase, EC 4.2.1.3, 4.2.1.4
   Citrate <-> H2O + cis-Aconitate  (cytosol)
   Genes: hyf:DTO96_101282 or lil:LB_327

6. Aconitate Hydratase, Cytoplasmic, Putative / Citrate Hydro-Lyase/Aconitase, Putative, EC 4.2.1.3
   cis-Aconitate + H2O <-> Isocitrate  (cytosol)
   Genes: hyf:DTO96_101282 or lil:LB_327

7. Isocitrate:Nadp+ Oxidoreductase, EC 1.1.1.42
   Isocitrate + NADP <-> NADPH + H+ + Oxalosuccinate  (cytosol)
   Genes: lil:LA_4067 or lil:LA_4171

8. IDH (ambiguous), EC 1.1.1.42, 4.1.1.-
   Oxalosuccinate + H+ -> 2-Oxoglutarate + CO2  (cytosol)
   Genes: lil:LA_4067 or lil:LA_4171

9. 2-Oxoglutarate Dehydrogenase E1 Component, Putative / Oxoglutarate Decarboxylase, Putative / Alpha-Ketoglutaric Dehydrogenase, Putative, EC 1.2.4.2
   2-Oxoglutarate + TPP + H+ -> 3-Carboxy-1-hydroxypropyl-ThPP + CO2  (cytosol)
   Genes: lil:LA_1224

10. 2-oxoglutarate dehydrogenase E1 component, putative / oxoglutarate decarboxylase, putative / alpha-ketoglutaric dehydrogenase, putative, EC 1.2.4.2
   3-Carboxy-1-hydroxypropyl-ThPP + Enzyme N6-(lipoyl)lysine <-> TPP + S-Succinyldihydrolipoamide-E  (cytosol)
   Genes: lil:LA_1224

11. 2-oxoacid dehydrogenase family protein, EC 2.3.1.61
   Dihydrolipoamide-E + Succinyl-CoA <-> S-Succinyldihydrolipoamide-E + CoA  (cytosol)
   Genes: lil:LA_1222

12. Succinate Thiokinase, EC 6.2.1.5
   ATP + CoA + Succinate <-> ADP + Phosphate + Succinyl-CoA  (cytosol)
   Genes: lil:LA_1102 or lil:LA_1101